S1SBMLmodel (Benjamin-Reyes-S/MitoCore-curation-workflow): genome-scale metabolic model of Homo sapiens
File Mitocore_aligned_to_Human1_calibrated.xml in the GitHub repository Benjamin-Reyes-S/MitoCore-curation-workflow.
This metabolic network is based on Recon 2 identifiers (https: //vmh.uni.lu). KEGG Ids can be found in the annotation.

The model has 1661 reactions, 958 metabolites and 599 genes. Metabolites by compartment: sMOMENT 510, cytosol 201, mitochondrion 175, external 70, extracellular space 1, autoPACMEN 1.

Subsystems (reactions, genes):
- Exchange and demand reactions: 583, 0
- FA metabolism: 100, 23
- FA synthesis - cytosolic: 69, 8
- Mitochondrial transporters - characterised: 57, 30
- Electron transport chain CIV: 48, 19
- Mitochondrial transporters - uncharacterised: 36, 31
- Glycolysis/gluconeogenesis: 36, 21
- TCA cycle: 31, 22
- Cytosolic misc: 28, 22
- TCA cycle periphery: 27, 27
- Cardiolipin synthesis: 26, 35
- Carnitine shuttle: 25, 17
- ROS defense: 25, 17
- Pentose phosphate pathway: 23, 11
- Cysteine degradation II: 22, 8
- Boundary Conditions - Biomarkers: 21, 19
- Boundary Conditions - Misc: 21, 13
- Folate mitochondrial: 19, 8
- Boundary conditions - nonessential amino acids: 18, 14
- Alcohol metabolism: 17, 21
- Valine degradation: 17, 12
- Mitochondrial transport - diffusion / artificial: 14, 11
- Serine and glycine biosynthesis: 14, 7
- Malate aspartate shuttle: 13, 7
- Arginine degradation: 13, 14
- Glycine degradation: 13, 9
- Isoleucine degradation: 13, 13
- Tryptophan Metabolism: 12, 9
- Ornithine degradation (cytosolic): 12, 9
- Folate cytosolic: 12, 7
- Haem Synthesis: 12, 11
- Fatty acid elongation in mitochondria: 12, 10
- Methionine degradation: 11, 9
- Tyrosine degradation: 11, 8
- Boundary conditions - core: 11, 7
- Leucine degradation: 11, 11
- Lysine degradation (L-pipecolate pathway): 9, 4
- Boundary conditions - essential amino acids: 9, 12
- Propanoate metabolism: 9, 8
- Threonine and Methionine degradation: 8, 8
- Lysine degradation (saccharopine pathway): 8, 4
- Electron transport chain CV: 8, 21
- Ketone bodies - degradation: 8, 4
- Glycine cleavage system (GCS): 8, 4
- Cysteine degradation I: 7, 5
- Reactions with no subsystem: 7, 2
- Glycolysis: 7, 10
- Boundary conditions - alternative fuels: 6, 5
- Haem Degradation: 6, 4
- Reductive carboxylation: 6, 3
- Proline synthesis: 5, 4
- Histidine degradation: 5, 4
- Purine Nucleotide Cycle: 5, 7
- Urea Cycle: 5, 4
- Glycerol phosphate shuttle: 5, 3
- Glutathione degradation: 5, 9
- GABA shunt: 4, 4
- Beta-alanine degradation: 4, 2
- Propanoate synthesis: 4, 3
- Tryptophan / Lysine Metabolism: 4, 5
- Glutamate degradation/synthesis: 4, 2
- Glutamate degradation/synthesis - cytosolic: 4, 2
- Creatine ATP buffer: 4, 5
- Electron transport chain CIII: 4, 12
- FA and ketone body metabolism / Ketogenesis: 4, 2
- Gluconeogenesis: 3, 4
- Methionine and Serine degradation: 3, 2
- Phenylalanine degradation: 3, 2
- Mitochondrial transport - lipids: 3, 13
- Boundary Conditions - Lipids: 3, 0
- Glutathione synthesis: 3, 3
- Threonine degradation: 2, 9
- Citrulline biosynthesis: 2, 2
- NOS Signalling: 2, 3
- Ketogenesis / Leucine degradation: 2, 2
- Glutamine degradation: 2, 2
- Glutamine degradation - cytosolic: 2, 2
- Asparagine degradation: 2, 2
- Electron transport chain CI: 2, 45
- Ornithine degradation: 2, 1
- Electron transport chain CII: 2, 3
- Proline degradation/synthesis: 2, 1
- Objective Function - ATP: 1, 0
- Objective Function - Heme: 1, 0
- Objective Function - Lipid synthesis: 1, 0
- Objective Function - Protein Synthesis: 1, 0
- Reductive carboxylation / Acetyl-CoA production for biosynthesis: 1, 1
- Butanoate metabolism: 1, 7
- Ketogenesis: 1, 2
- Cysteine degradation III: 1, 1
- Proline degradation: 1, 2
- GABA shunt - transport: 1, 0
- Serine degradation: 1, 3
- Asparagine synthesis: 1, 1
- Beta-alanine synthesis: 1, 3
- Acetate production: 1, 1
- Proline / ornithine degradation: 1, 1
- Glutamine synthesis: 1, 1